IMP synthesis in an organism or community that the file does not name
Subsystem of Model Exported from COBRA Toolbox (emilpaulitz/PCM), a genome-scale metabolic model of an organism or community that the file does not name. It holds 7 reactions and 6 genes.

- 10-Formyltetrahydrofolate + 5-amino-1-(5-phospho-D-ribosyl)imidazole-4-carboxamide + 11.5694 prot_G00459 -> 5,6,7,8-Tetrahydrofolate + 5-Formamidoimidazole-4-carboxamide ribotide in the chloroplast. AICAR transformylase (EC 2.1.2.3), encoded by ATTanz_1_2G34320.
- Adenosine 5-triphosphate + Glycine + 5-phospho-beta-D-ribosylaminium + 1.8621 prot_G00111 -> Adenosine 5-diphosphate + Orthophosphate + H+, proton + 5-phosphoribosylglycineamide in the chloroplast. PRAM_GAR lygase (EC 6.3.4.13), encoded by ATTanz_1_1G18680.
- 10-Formyltetrahydrofolate + 5-phosphoribosylglycineamide + 0.187062 prot_G00319 -> H+, proton + 5,6,7,8-Tetrahydrofolate + 5-phosphoribosyl-formylglycinamide in the chloroplast. MTHF_nfgar formyltransferase (EC 2.1.2.2), encoded by ATTanz_1_1G37810.
- H2O, water + Adenosine 5-triphosphate + Glutamine + 5-phosphoribosyl-formylglycinamide + 0.447034 prot_standard -> Adenosine 5-diphosphate + Orthophosphate + Glutamate + H+, proton + 5-phosphoribosyl-N-formyl glycineamidine in the chloroplast. FGAM_L-glutamate amido-ligase (EC 6.3.5.3), no gene assigned.
- Adenosine 5-triphosphate + 5-phosphoribosyl-N-formyl glycineamidine + 2.395 prot_G00916 -> Adenosine 5-diphosphate + Orthophosphate + H+, proton + 5-Aminoimidazole ribonucleotide in the chloroplast. 2-Formamido-5-phospo-ribosyl acetamide cyclo-ligase (EC 6.3.3.1), encoded by ATTanz_1_3G50680.
- 5-Aminoimidazole ribonucleotide + CO2, carbon dioxide + 0.209643 prot_G00629 -> H+, proton + 5-amino-1-(5-phosphonato-D-ribosyl)imidazolium-4-carboxylate in the chloroplast. PIMCAR carboxy-lyase (EC 4.1.1.21), encoded by ATTanz_1_2G36880.
- Adenosine 5-triphosphate + Aspartate + 5-amino-1-(5-phosphonato-D-ribosyl)imidazolium-4-carboxylate + 0.138602 prot_G00864 -> Adenosine 5-diphosphate + Orthophosphate + 2 H+, proton + (2S)-2-[5-amino-1-(5-O-phosphonato-beta-D-ribosyl)imidazole-4-carboxamido]succinate in the chloroplast. SAICAR synthetase (EC 6.3.2.6), encoded by ATTanz_1_3G30310.